SRR9219854.asm1 (Gibbons-Lab/2021_microbiome_course_data): Transport, Outer Membrane Porin (part 2 of 2)
Organism: an organism or community that the file does not name
285 reactions and 13 genes.
The model file names no subsystems; reactions are grouped by the subsystem or pathway that their identifiers have in BiGG, VMH, KEGG or MetaCyc, so a group may be only a fragment of its pathway.

141. Glycine betaine transport via diffusion (extracellular to periplasm)
   Glycine betaine [extracellular space] <-> Glycine betaine [periplasm]
   Genes: k141_130_116 or k141_251_166 or k141_255_7 or k141_53_112 or k141_87_17

142. Glycerol-2-phosphate transport via diffusion (extracellular to periplasm)
   Glycerol 2-phosphate [extracellular space] <-> Glycerol 2-phosphate [periplasm]
   Genes: k141_130_116 or k141_251_166 or k141_255_7 or k141_53_112 or k141_87_17

143. Glycerol-3-phosphate transport via diffusion (extracellular to periplasm)
   Glycerol 3-phosphate [extracellular space] <-> Glycerol 3-phosphate [periplasm]
   Genes: k141_130_116 or k141_251_166 or k141_255_7 or k141_53_112 or k141_87_17

144. D-glycerate transport via diffusion (extracellular to periplasm)
   (R)-Glycerate [extracellular space] <-> (R)-Glycerate [periplasm]
   Genes: k141_130_116 or k141_251_166 or k141_255_7 or k141_53_112 or k141_87_17

145. Glycolate transport via diffusion (extracellular to periplasm)
   Glycolate [extracellular space] <-> Glycolate [periplasm]
   Genes: k141_130_116 or k141_251_166 or k141_255_7 or k141_53_112 or k141_87_17

146. Glycerol transport via diffusion (extracellular to periplasm)
   Glycerol [extracellular space] <-> Glycerol [periplasm]
   Genes: k141_130_116 or k141_251_166 or k141_255_7 or k141_53_112 or k141_87_17

147. Glycine transport via diffusion (extracellular to periplasm)
   Glycine [extracellular space] <-> Glycine [periplasm]
   Genes: k141_130_116 or k141_251_166 or k141_255_7 or k141_53_112 or k141_87_17

148. GMP transport via diffusion (extracellular to periplasm)
   GMP [extracellular space] <-> GMP [periplasm]
   Genes: k141_130_116 or k141_251_166 or k141_255_7 or k141_53_112 or k141_87_17

149. Guanosine transport via diffusion (extracellular to periplasm)
   Guanosine [extracellular space] <-> Guanosine [periplasm]
   Genes: k141_130_116 or k141_251_166 or k141_255_7 or k141_53_112 or k141_87_17

150. Glutathione transport via diffusion (extracellular to periplasm)
   Reduced glutathione [extracellular space] <-> Reduced glutathione [periplasm]
   Genes: k141_130_116 or k141_251_166 or k141_255_7 or k141_53_112 or k141_87_17

151. GTP transport via diffusion (extracellular to periplasm)
   GTP [extracellular space] <-> GTP [periplasm]
   Genes: k141_130_116 or k141_251_166 or k141_255_7 or k141_53_112 or k141_87_17

152. Hydrogen peroxide transport via diffusion (external)
   Hydrogen peroxide [extracellular space] <-> Hydrogen peroxide [periplasm]
   Genes: k141_130_116 or k141_251_166 or k141_255_7 or k141_53_112 or k141_87_17 (can also be spontaneous)

153. H2O transport via diffusion (extracellular to periplasm)
   H2O [extracellular space] <-> H2O [periplasm]
   Genes: k141_101_96 or k141_130_116 or k141_208_28 or k141_251_166 or k141_255_7 or k141_53_112 or k141_53_140 or k141_87_17 (can also be spontaneous)

154. H2s transport via diffusion (extracellular to periplasm)
   Hydrogen sulfide [extracellular space] <-> Hydrogen sulfide [periplasm]
   Genes: k141_130_116 or k141_251_166 or k141_255_7 or k141_53_112 or k141_87_17

155. Hydrogen transport via diffusion (extracellular to periplasm)
   Hydrogen [extracellular space] <-> Hydrogen [periplasm]
   Genes: k141_130_116 or k141_251_166 or k141_255_7 or k141_53_112 or k141_87_17 or (k141_224_93 and k141_53_155)

156. 3-hydroxycinnamic acid transport via diffusion (extracellular to periplasm)
   3-hydroxycinnamic acid [extracellular space] <-> 3-hydroxycinnamic acid [periplasm]
   Genes: k141_130_116 or k141_251_166 or k141_255_7 or k141_53_112 or k141_87_17

157. Mercury (Hg+2) transport via diffusion (extracellular to periplasm)
   Mercury charged 2 [extracellular space] <-> Mercury charged 2 [periplasm]
   Genes: k141_130_116 or k141_251_166 or k141_255_7 or k141_53_112 or k141_87_17

158. L-histidine transport via diffusion (extracellular to periplasm)
   L-Histidine [extracellular space] <-> L-Histidine [periplasm]
   Genes: k141_130_116 or k141_251_166 or k141_255_7 or k141_53_112 or k141_87_17

159. L-homoserine transport via diffusion (extracellular to periplasm)
   L-Homoserine [extracellular space] <-> L-Homoserine [periplasm]
   Genes: k141_130_116 or k141_251_166 or k141_255_7 or k141_53_112 or k141_87_17

160. 3-(3-hydroxyphenyl)propionate transport via diffusion (extracellular to periplasm)
   3-(3-hydroxy-phenyl)propionate [extracellular space] <-> 3-(3-hydroxy-phenyl)propionate [periplasm]
   Genes: k141_130_116 or k141_251_166 or k141_255_7 or k141_53_112 or k141_87_17

161. Hexanoate transport via diffusion (extracellular to periplasm)
   Hexanoate (n-C6:0) [extracellular space] <-> Hexanoate (n-C6:0) [periplasm]
   Genes: k141_130_116 or k141_251_166 or k141_255_7 or k141_53_112 or k141_87_17

162. Hypoxanthine transport via diffusion (extracellular to periplasm)
   Hypoxanthine [extracellular space] <-> Hypoxanthine [periplasm]
   Genes: k141_130_116 or k141_251_166 or k141_255_7 or k141_53_112 or k141_87_17

163. Proton transport via diffusion (extracellular to periplasm)
   H+ [extracellular space] <-> H+ [periplasm]
   Genes: k141_130_116 or k141_251_166 or k141_255_7 or k141_53_112 or k141_87_17

164. Citrate transport via diffusion extracellular to periplasm
   Isocitrate [extracellular space] <-> Isocitrate [periplasm]
   Genes: k141_130_116 or k141_255_7 or k141_53_112 or k141_87_17

165. L-idonate transport via diffusion (extracellular to periplasm)
   L-Idonate [extracellular space] <-> L-Idonate [periplasm]
   Genes: k141_130_116 or k141_251_166 or k141_255_7 or k141_53_112 or k141_87_17

166. L-isoleucine transport via diffusion (extracellular to periplasm)
   L-Isoleucine [extracellular space] <-> L-Isoleucine [periplasm]
   Genes: k141_130_116 or k141_251_166 or k141_255_7 or k141_53_112 or k141_87_17

167. IMP transport via diffusion (extracellular to periplasm)
   IMP [extracellular space] <-> IMP [periplasm]
   Genes: k141_130_116 or k141_251_166 or k141_255_7 or k141_53_112 or k141_87_17

168. Indole transport via diffusion (extracellular to periplasm)
   Indole [extracellular space] <-> Indole [periplasm]
   Genes: k141_130_116 or k141_251_166 or k141_255_7 or k141_53_112 or k141_87_17

169. Inositol transport via diffusion (extracellular to periplasm)
   Myo-Inositol [extracellular space] <-> Myo-Inositol [periplasm]
   Genes: k141_130_116 or k141_251_166 or k141_255_7 or k141_53_112 or k141_87_17

170. Isethionate transport via diffusion (extracellular to periplasm)
   Isethionic acid [extracellular space] <-> Isethionic acid [periplasm]
   Genes: k141_130_116 or k141_251_166 or k141_255_7 or k141_53_112 or k141_87_17

171. Potassium transport via diffusion (extracellular to periplasm)
   Potassium [extracellular space] <-> Potassium [periplasm]
   Genes: k141_130_116 or k141_251_166 or k141_255_7 or k141_53_112 or k141_87_17

172. L-alanyl-D-glutamate transport via diffusion (extracellular to periplasm)
   L-alanine-D-glutamate [extracellular space] <-> L-alanine-D-glutamate [periplasm]
   Genes: k141_130_116 or k141_255_7 or k141_53_112 or k141_87_17

173. L-alanyl-L-glutamate transport via diffusion (extracellular to periplasm)
   L-alanine-L-glutamate [extracellular space] <-> L-alanine-L-glutamate [periplasm]
   Genes: k141_130_116 or k141_255_7 or k141_53_112 or k141_87_17

174. Lactose transport via diffusion (extracellular to periplasm)
   Lactose [extracellular space] <-> Lactose [periplasm]
   Genes: k141_130_116 or k141_251_166 or k141_255_7 or k141_53_112 or k141_87_17

175. L-leucine transport via diffusion (extracellular to periplasm)
   L-Leucine [extracellular space] <-> L-Leucine [periplasm]
   Genes: k141_130_116 or k141_251_166 or k141_255_7 or k141_53_112 or k141_87_17

176. Lipoate transport via diffusion (extracellular to periplasm)
   Lipoate [extracellular space] <-> Lipoate [periplasm]
   Genes: k141_130_116 or k141_255_7 or k141_53_112 or k141_87_17

177. L-lysine transport via diffusion (extracellular to periplasm)
   L-Lysine [extracellular space] <-> L-Lysine [periplasm]
   Genes: k141_130_116 or k141_251_166 or k141_255_7 or k141_53_112 or k141_87_17

178. L-Lyxose transport via diffusion (extracellular to periplasm)
   L-Lyxose [extracellular space] <-> L-Lyxose [periplasm]
   Genes: k141_130_116 or k141_251_166 or k141_255_7 or k141_53_112 or k141_87_17

179. L-lactate transport via diffusion (extracellular to periplasm)
   L-Lactate [extracellular space] <-> L-Lactate [periplasm]
   Genes: k141_130_116 or k141_251_166 or k141_255_7 or k141_53_112 or k141_87_17

180. D-Malate transport via diffusion (extracellular to periplasm)
   D-Malate [extracellular space] <-> D-Malate [periplasm]
   Genes: k141_130_116 or k141_251_166 or k141_255_7 or k141_53_112 or k141_87_17

181. Malate transport via diffusion (extracellular to periplasm)
   L-Malate [extracellular space] <-> L-Malate [periplasm]
   Genes: k141_130_116 or k141_251_166 or k141_255_7 or k141_53_112 or k141_87_17

182. Mannose 6-phosphate transport via diffusion (extracellular to periplasm)
   D-Mannose 6-phosphate [extracellular space] <-> D-Mannose 6-phosphate [periplasm]
   Genes: k141_130_116 or k141_251_166 or k141_255_7 or k141_53_112 or k141_87_17

183. 2-O-alpha-mannosyl-D-glycerate transport via diffusion (extracellular to periplasm)
   2(alpha-D-Mannosyl)-D-glycerate [extracellular space] <-> 2(alpha-D-Mannosyl)-D-glycerate [periplasm]
   Genes: k141_130_116 or k141_251_166 or k141_255_7 or k141_53_112 or k141_87_17

184. D-mannose transport via diffusion (extracellular to periplasm)
   D-Mannose [extracellular space] <-> D-Mannose [periplasm]
   Genes: k141_130_116 or k141_251_166 or k141_255_7 or k141_53_112 or k141_87_17

185. Melibiose transport via diffusion (extracellular to periplasm)
   Melibiose [extracellular space] <-> Melibiose [periplasm]
   Genes: k141_130_116 or k141_251_166 or k141_255_7 or k141_53_112 or k141_87_17

186. Methanol transport via diffusion (extracellular to periplasm)
   Methanol [extracellular space] <-> Methanol [periplasm]
   Genes: k141_130_116 or k141_255_7 or k141_53_112 or k141_87_17 (can also be spontaneous)

187. D-methionine transport via diffusion (extracellular to periplasm)
   D-Methionine [extracellular space] <-> D-Methionine [periplasm]
   Genes: k141_130_116 or k141_251_166 or k141_255_7 or k141_53_112 or k141_87_17

188. L-methionine S-oxide diffusion (extracellular)
   L-Methionine Sulfoxide [extracellular space] <-> L-Methionine Sulfoxide [periplasm]
   Genes: k141_130_116 or k141_251_166 or k141_255_7 or k141_53_112 or k141_87_17

189. L-methionine R-oxide diffusion (extracellular)
   L-methionine-R-sulfoxide [extracellular space] <-> L-methionine-R-sulfoxide [periplasm]
   Genes: k141_130_116 or k141_251_166 or k141_255_7 or k141_53_112 or k141_87_17

190. L-methionine transport via diffusion (extracellular to periplasm)
   L-Methionine [extracellular space] <-> L-Methionine [periplasm]
   Genes: k141_130_116 or k141_251_166 or k141_255_7 or k141_53_112 or k141_87_17

191. Magnesium (Mg+2) transport via diffusion (extracellular to periplasm)
   Magnesium [extracellular space] <-> Magnesium [periplasm]
   Genes: k141_130_116 or k141_251_166 or k141_255_7 or k141_53_112 or k141_87_17

192. S-methyl-L-methionine transport via diffusion (extracellular to periplasm)
   S-Methyl-L-methionine [extracellular space] <-> S-Methyl-L-methionine [periplasm]
   Genes: k141_130_116 or k141_251_166 or k141_255_7 or k141_53_112 or k141_87_17

193. Mannitol transport via diffusion (extracellular to periplasm)
   D-Mannitol [extracellular space] <-> D-Mannitol [periplasm]
   Genes: k141_130_116 or k141_251_166 or k141_255_7 or k141_53_112 or k141_87_17

194. Manganese (Mn+2) transport via diffusion (extracellular to periplasm)
   Manganese [extracellular space] <-> Manganese [periplasm]
   Genes: k141_130_116 or k141_251_166 or k141_255_7 or k141_53_112 or k141_87_17

195. Molybdate transport via diffusion (extracellular to periplasm)
   Molybdate [extracellular space] <-> Molybdate [periplasm]
   Genes: k141_130_116 or k141_251_166 or k141_255_7 or k141_53_112 or k141_87_17

196. Methanesulfonate transport via diffusion (extracellular to periplasm)
   Methanesulfonate [extracellular space] <-> Methanesulfonate [periplasm]
   Genes: k141_130_116 or k141_251_166 or k141_255_7 or k141_53_112 or k141_87_17

197. Nitrious oxide transport via diffusion (extracellular to periplasm)
   Nitrous oxide [extracellular space] <-> Nitrous oxide [periplasm]
   Genes: k141_130_116 or k141_251_166 or k141_255_7 or k141_53_112 or k141_87_17

198. Nicotinic acid transport via diffusion (extracellular to periplasm)
   Nicotinate [extracellular space] <-> Nicotinate [periplasm]
   Genes: k141_130_116 or k141_251_166 or k141_255_7 or k141_53_112 or k141_87_17

199. Sodium transport via diffusion (extracellular to periplasm)
   Sodium [extracellular space] <-> Sodium [periplasm]
   Genes: k141_130_116 or k141_251_166 or k141_255_7 or k141_53_112 or k141_87_17

200. Ammonia transport via diffusion (extracellular to periplasm)
   Ammonium [extracellular space] <-> Ammonium [periplasm]
   Genes: k141_130_116 or k141_251_166 or k141_255_7 or k141_53_112 or k141_87_17 (can also be spontaneous)

201. Nickel transport via diffusion (extracellular to periplasm)
   Nickel [extracellular space] <-> Nickel [periplasm]
   Genes: k141_130_116 or k141_251_166 or k141_255_7 or k141_53_112 or k141_87_17

202. NMN transport via diffusion (extracellular to periplasm)
   NMN [extracellular space] <-> NMN [periplasm]
   Genes: k141_130_116 or k141_251_166 or k141_255_7 or k141_53_112 or k141_87_17

203. Nitrite transport via diffusion (extracellular to periplasm)
   Nitrite [extracellular space] <-> Nitrite [periplasm]
   Genes: k141_130_116 or k141_251_166 or k141_255_7 or k141_53_112 or k141_87_17

204. Nitrate transport via diffusion (extracellular to periplasm)
   Nitrate [extracellular space] <-> Nitrate [periplasm]
   Genes: k141_130_116 or k141_251_166 or k141_255_7 or k141_53_112 or k141_87_17

205. Nitric oxide transport via diffusion (extracellular to periplasm)
   Nitric oxide [extracellular space] <-> Nitric oxide [periplasm]
   Genes: k141_130_116 or k141_251_166 or k141_255_7 or k141_53_112 or k141_87_17

206. Superoxide anion transport via diffusion (extracellular to periplasm)
   Superoxide anion [extracellular space] <-> Superoxide anion [periplasm]
   Genes: k141_130_116 or k141_251_166 or k141_255_7 or k141_53_112 or k141_87_17

207. Oxygen transport via diffusion (extracellular to periplasm)
   O2 [extracellular space] <-> O2 [periplasm]
   Genes: k141_130_116 or k141_251_166 or k141_255_7 or k141_53_112 or k141_87_17 (can also be spontaneous)

208. Oxaloacetate transport via diffusion extracellular to periplasm, EC 5.3.2.2
   Oxaloacetate [extracellular space] <-> Oxaloacetate [periplasm]
   Genes: k141_130_116 or k141_255_7 or k141_53_112 or k141_87_17

209. Octanoate transport via diffusion (extracellular to periplasm)
   Octanoate (n-C8:0) [extracellular space] <-> Octanoate (n-C8:0) [periplasm]
   Genes: k141_130_116 or k141_251_166 or k141_255_7 or k141_53_112 or k141_87_17

210. Ornithine transport via diffusion (extracellular to periplasm)
   Ornithine [extracellular space] <-> Ornithine [periplasm]
   Genes: k141_130_116 or k141_251_166 or k141_255_7 or k141_53_112 or k141_87_17

211. Orotate transport via diffusion (extracellular to periplasm)
   Orotate [extracellular space] <-> Orotate [periplasm]
   Genes: k141_130_116 or k141_251_166 or k141_255_7 or k141_53_112 or k141_87_17

212. Phenethylacetaldehyde transport via diffusion (extracellular to periplasm)
   Phenylacetaldehyde [extracellular space] <-> Phenylacetaldehyde [periplasm]
   Genes: k141_130_116 or k141_251_166 or k141_255_7 or k141_53_112 or k141_87_17

213. Phenethylamine transport via diffusion (extracellular to periplasm)
   Phenethylamine [extracellular space] <-> Phenethylamine [periplasm]
   Genes: k141_130_116 or k141_251_166 or k141_255_7 or k141_53_112 or k141_87_17

214. Phosphoenolpyruvate transport via diffusion extracellular to periplasm
   Phosphoenolpyruvate [extracellular space] <-> Phosphoenolpyruvate [periplasm]
   Genes: k141_130_116 or k141_255_7 or k141_53_112 or k141_87_17

215. L-phenylalanine transport via diffusion (extracellular to periplasm)
   L-Phenylalanine [extracellular space] <-> L-Phenylalanine [periplasm]
   Genes: k141_130_116 or k141_251_166 or k141_255_7 or k141_53_112 or k141_87_17

216. Phosphate transport via diffusion (extracellular to periplasm)
   Phosphate [extracellular space] <-> Phosphate [periplasm]
   Genes: k141_130_116 or k141_251_166 or k141_255_7 or k141_53_112 or k141_87_17

217. Pantothenate transport via diffusion (extracellular to periplasm)
   (R)-Pantothenate [extracellular space] <-> (R)-Pantothenate [periplasm]
   Genes: k141_130_116 or k141_251_166 or k141_255_7 or k141_53_112 or k141_87_17

218. Propanal transport via diffusion (extracellular to periplasm)
   Propanal [extracellular space] <-> Propanal [periplasm]
   Genes: k141_130_116 or k141_251_166 or k141_255_7 or k141_53_112 or k141_87_17

219. Propionate transport via diffusion
   Propionate (n-C3:0) [extracellular space] <-> Propionate (n-C3:0) [periplasm]
   Genes: k141_130_116 or k141_251_166 or k141_255_7 or k141_53_112 or k141_87_17

220. 3-phenylpropionate transport via diffusion (extracellular to periplasm)
   Phenylpropanoate [extracellular space] <-> Phenylpropanoate [periplasm]
   Genes: k141_130_116 or k141_251_166 or k141_255_7 or k141_53_112 or k141_87_17

221. Phosphonate transport via diffusion (extracellular to periplasm)
   Phosphonate [extracellular space] <-> Phosphonate [periplasm]
   Genes: k141_130_116 or k141_251_166 or k141_255_7 or k141_53_112 or k141_87_17

222. L-Prolinylglycine transport via diffusion (extracellular to periplasm)
   L-Prolinylglycine [extracellular space] <-> L-Prolinylglycine [periplasm]
   Genes: k141_130_116 or k141_251_166 or k141_255_7 or k141_53_112 or k141_87_17

223. L-proline transport via diffusion (extracellular to periplasm)
   L-Proline [extracellular space] <-> L-Proline [periplasm]
   Genes: k141_130_116 or k141_251_166 or k141_255_7 or k141_53_112 or k141_87_17

224. Psicoselysine transporter via diffusion (extracellular)
   Psicoselysine [extracellular space] <-> Psicoselysine [periplasm]
   Genes: k141_130_116 or k141_251_166 or k141_255_7 or k141_53_112 or k141_87_17

225. Phospho-L-serine transport via diffusion (extracellular to periplasm)
   O-Phospho-L-serine [extracellular space] <-> O-Phospho-L-serine [periplasm]
   Genes: k141_130_116 or k141_251_166 or k141_255_7 or k141_53_112 or k141_87_17

226. Pseudouridine transport via diffusion (extracellular to periplasm)
   Pseudouridine [extracellular space] <-> Pseudouridine [periplasm]
   Genes: k141_130_116 or k141_255_7 or k141_53_112 or k141_87_17

227. Putrescine transport via diffusion (extracellular to periplasm)
   Putrescine [extracellular space] <-> Putrescine [periplasm]
   Genes: k141_130_116 or k141_251_166 or k141_255_7 or k141_53_112 or k141_87_17

228. Pyridoxamine transport via diffusion (extracellular)
   Pyridoxamine [extracellular space] <-> Pyridoxamine [periplasm]
   Genes: k141_130_116 or k141_255_7 or k141_53_112 or k141_87_17

229. Pyridoxine transport via diffusion (extracellular)
   Pyridoxine [extracellular space] <-> Pyridoxine [periplasm]
   Genes: k141_130_116 or k141_255_7 or k141_53_112 or k141_87_17

230. Pyridoxal transport via diffusion (extracellular)
   Pyridoxal [extracellular space] <-> Pyridoxal [periplasm]
   Genes: k141_130_116 or k141_255_7 or k141_53_112 or k141_87_17

231. Pyruvate transport via diffusion (extracellular to periplasm)
   Pyruvate [extracellular space] <-> Pyruvate [periplasm]
   Genes: k141_130_116 or k141_251_166 or k141_255_7 or k141_53_112 or k141_87_17

232. Quinate transport via diffusion (extracellular to periplasm)
   Quinate [extracellular space] <-> Quinate [periplasm]
   Genes: k141_130_116 or k141_255_7 or k141_53_112 or k141_87_17

233. Ribose 5-phosphate transport via diffusion (extracellular to periplasm)
   Alpha-D-Ribose 5-phosphate [extracellular space] <-> Alpha-D-Ribose 5-phosphate [periplasm]
   Genes: k141_130_116 or k141_251_166 or k141_255_7 or k141_53_112 or k141_87_17

234. Raffinose transport transport via diffusion extracellular to periplasm
   Raffinose [extracellular space] <-> Raffinose [periplasm]
   Genes: k141_130_116 or k141_255_7 or k141_53_112 or k141_87_17

235. Ribose transport via diffusion (extracellular to periplasm)
   D-Ribose [extracellular space] <-> D-Ribose [periplasm]
   Genes: k141_130_116 or k141_251_166 or k141_255_7 or k141_53_112 or k141_87_17

236. L-rhamnose transport via diffusion (extracellular to periplasm)
   L-Rhamnose [extracellular space] <-> L-Rhamnose [periplasm]
   Genes: k141_130_116 or k141_251_166 or k141_255_7 or k141_53_112 or k141_87_17

237. Salmochelin SX via diffusion extracellular to periplasm
   Salmochelin-SX [extracellular space] <-> Salmochelin-SX [periplasm]
   Genes: k141_130_116 or k141_255_7 or k141_53_112 or k141_87_17

238. D-sorbitol transport via diffusion (extracellular to periplasm)
   D-Sorbitol [extracellular space] <-> D-Sorbitol [periplasm]
   Genes: k141_130_116 or k141_251_166 or k141_255_7 or k141_53_112 or k141_87_17

239. Selenate transport via diffusion (extracellular to periplasm)
   Selenate [extracellular space] <-> Selenate [periplasm]
   Genes: k141_130_116 or k141_255_7 or k141_53_112 or k141_87_17

240. L-serine transport via diffusion (extracellular to periplasm)
   L-Serine [extracellular space] <-> L-Serine [periplasm]
   Genes: k141_130_116 or k141_251_166 or k141_255_7 or k141_53_112 or k141_87_17

241. Shikimate transport via diffusion (extracellular to periplasm)
   Shikimate [extracellular space] <-> Shikimate [periplasm]
   Genes: k141_130_116 or k141_251_166 or k141_255_7 or k141_53_112 or k141_87_17

242. Selenite transport via diffusion (extracellular to periplasm)
   Selenite [extracellular space] <-> Selenite [periplasm]
   Genes: k141_130_116 or k141_255_7 or k141_53_112 or k141_87_17

243. Sulfite transport via diffusion (extracellular to periplasm)
   Sulfite [extracellular space] <-> Sulfite [periplasm]
   Genes: k141_130_116 or k141_251_166 or k141_255_7 or k141_53_112 or k141_87_17

244. Sulfate transport via diffusion (extracellular to periplasm)
   Sulfate [extracellular space] <-> Sulfate [periplasm]
   Genes: k141_130_116 or k141_251_166 or k141_255_7 or k141_53_112 or k141_87_17

245. Spermidine transport via diffusion (extracellular to periplasm)
   Spermidine [extracellular space] <-> Spermidine [periplasm]
   Genes: k141_130_116 or k141_251_166 or k141_255_7 or k141_53_112 or k141_87_17

246. Succinate transport via diffusion (extracellular to periplasm)
   Succinate [extracellular space] <-> Succinate [periplasm]
   Genes: k141_130_116 or k141_251_166 or k141_255_7 or k141_53_112 or k141_87_17

247. Sucrose transport transport via diffusion (extracellular to periplasm)
   Sucrose [extracellular space] <-> Sucrose [periplasm]
   Genes: k141_130_116 or k141_255_7 or k141_53_112 or k141_87_17

248. Sucrose transport via permease
   Sucrose [periplasm] -> Sucrose [cytosol]
   Genes: k141_70_145

249. Sulfoaceate transport via diffusion (extracellular to periplasm)
   Sulfoacetate [extracellular space] <-> Sulfoacetate [periplasm]
   Genes: k141_130_116 or k141_251_166 or k141_255_7 or k141_53_112 or k141_87_17

250. D Tagatose transport via diffusion extracellular to periplasm
   D-Tagatose [extracellular space] <-> D-Tagatose [periplasm]
   Genes: k141_130_116 or k141_255_7 or k141_53_112 or k141_87_17

251. D-tartrate transport via diffusion (extracellular to periplasm)
   D-tartrate [extracellular space] <-> D-tartrate [periplasm]
   Genes: k141_130_116 or k141_255_7 or k141_53_112 or k141_87_17

252. Tartrate transport via diffusion (extracellular to periplasm)
   L-tartrate [extracellular space] <-> L-tartrate [periplasm]
   Genes: k141_130_116 or k141_251_166 or k141_255_7 or k141_53_112 or k141_87_17

253. Taurine transport via diffusion (extracellular to periplasm)
   Taurine [extracellular space] <-> Taurine [periplasm]
   Genes: k141_130_116 or k141_251_166 or k141_255_7 or k141_53_112 or k141_87_17

254. Thiocyanate transport via diffusion (extracellular to periplasm)
   Thiocyanate [extracellular space] <-> Thiocyanate [periplasm]
   Genes: k141_130_116 or k141_251_166 or k141_255_7 or k141_53_112 or k141_87_17

255. Tetrathionate transport via diffusion extracellular to periplasm
   Tetrathionate [extracellular space] <-> Tetrathionate [periplasm]
   Genes: k141_130_116 or k141_255_7 or k141_53_112 or k141_87_17

256. Thymidine transport via diffusion (extracellular to periplasm)
   Thymidine [extracellular space] <-> Thymidine [periplasm]
   Genes: k141_130_116 or k141_251_166 or k141_255_7 or k141_53_112 or k141_87_17

257. Thiamine transport via diffusion (extracellular to periplasm)
   Thiamin [extracellular space] <-> Thiamin [periplasm]
   Genes: k141_130_116 or k141_251_166 or k141_255_7 or k141_53_112 or k141_87_17

258. Phospho-L-threonine transport via diffusion (extracellular to periplasm)
   L-Threonine O-3-phosphate [extracellular space] <-> L-Threonine O-3-phosphate [periplasm]
   Genes: k141_130_116 or k141_251_166 or k141_255_7 or k141_53_112 or k141_87_17

259. L-threonine transport via diffusion (extracellular to periplasm)
   L-Threonine [extracellular space] <-> L-Threonine [periplasm]
   Genes: k141_130_116 or k141_251_166 or k141_255_7 or k141_53_112 or k141_87_17

260. Thymine transport via diffusion (extracellular to periplasm)
   Thymine [extracellular space] <-> Thymine [periplasm]
   Genes: k141_130_116 or k141_251_166 or k141_255_7 or k141_53_112 or k141_87_17

261. Trimethylamine N-oxide transport via diffusion (extracellular to periplasm)
   Trimethylamine N-oxide [extracellular space] <-> Trimethylamine N-oxide [periplasm]
   Genes: k141_130_116 or k141_251_166 or k141_255_7 or k141_53_112 or k141_87_17

262. Trimethylamine transport via diffusion (extracellular to periplasm)
   Trimethylamine [extracellular space] <-> Trimethylamine [periplasm]
   Genes: k141_130_116 or k141_251_166 or k141_255_7 or k141_53_112 or k141_87_17

263. Trehalose transport via diffusion (extracellular to periplasm)
   Trehalose [extracellular space] <-> Trehalose [periplasm]
   Genes: k141_130_116 or k141_251_166 or k141_255_7 or k141_53_112 or k141_87_17

264. L-tryptophan transport via diffusion (extracellular to periplasm)
   L-Tryptophan [extracellular space] <-> L-Tryptophan [periplasm]
   Genes: k141_130_116 or k141_251_166 or k141_255_7 or k141_53_112 or k141_87_17

265. Thiosulfate transport via diffusion (extracellular to periplasm)
   Thiosulfate [extracellular space] <-> Thiosulfate [periplasm]
   Genes: k141_130_116 or k141_251_166 or k141_255_7 or k141_53_112 or k141_87_17

266. Tetracycline transport via diffusion (extracellular to periplasm)
   Tetracycline [extracellular space] <-> Tetracycline [periplasm]
   Genes: k141_130_116 or k141_255_7 or k141_53_112 or k141_87_17

267. Tyramine transport via diffusion (extracellular to periplasm)
   Tyramine [extracellular space] <-> Tyramine [periplasm]
   Genes: k141_130_116 or k141_251_166 or k141_255_7 or k141_53_112 or k141_87_17

268. Phopho-L-tyrosine transport via diffusion (extracellular to periplasm)
   Phosphotyrosine [extracellular space] <-> Phosphotyrosine [periplasm]
   Genes: k141_130_116 or k141_251_166 or k141_255_7 or k141_53_112 or k141_87_17

269. L-tyrosine transport via diffusion (extracellular to periplasm)
   L-Tyrosine [extracellular space] <-> L-Tyrosine [periplasm]
   Genes: k141_130_116 or k141_251_166 or k141_255_7 or k141_53_112 or k141_87_17

270. UDP-N-acetyl-D-glucosamine transport via diffusion (extracellular to periplasm)
   UDP-N-acetyl-D-glucosamine [extracellular space] <-> UDP-N-acetyl-D-glucosamine [periplasm]
   Genes: k141_130_116 or k141_251_166 or k141_255_7 or k141_53_112 or k141_87_17

271. UDP-N-acetyl-D-galactosamine transport via diffusion (extracellular to periplasm)
   UDP-N-acetyl-D-galactosamine [extracellular space] <-> UDP-N-acetyl-D-galactosamine [periplasm]
   Genes: k141_130_116 or k141_251_166 or k141_255_7 or k141_53_112 or k141_87_17

272. UDPgalactose transport via diffusion (extracellular to periplasm)
   UDPgalactose [extracellular space] <-> UDPgalactose [periplasm]
   Genes: k141_130_116 or k141_251_166 or k141_255_7 or k141_53_112 or k141_87_17

273. UDP-D-glucuronate transport via diffusion (extracellular to periplasm)
   UDP-D-glucuronate [extracellular space] <-> UDP-D-glucuronate [periplasm]
   Genes: k141_130_116 or k141_251_166 or k141_255_7 or k141_53_112 or k141_87_17

274. UDPglucose transport via diffusion (extracellular to periplasm)
   UDPglucose [extracellular space] <-> UDPglucose [periplasm]
   Genes: k141_130_116 or k141_251_166 or k141_255_7 or k141_53_112 or k141_87_17

275. UMP transport via diffusion (extracellular to periplasm)
   UMP [extracellular space] <-> UMP [periplasm]
   Genes: k141_130_116 or k141_251_166 or k141_255_7 or k141_53_112 or k141_87_17

276. Uric acid transport
   Urate [extracellular space] <-> Urate [periplasm]
   Genes: k141_130_116 or k141_255_7 or k141_53_112 or k141_87_17

277. Uracil transport via diffusion (extracellular to periplasm)
   Uracil [extracellular space] <-> Uracil [periplasm]
   Genes: k141_130_116 or k141_251_166 or k141_255_7 or k141_53_112 or k141_87_17

278. Urea transport via diffusion (extracellular to periplasm)
   Urea [extracellular space] <-> Urea [periplasm]
   Genes: k141_130_116 or k141_251_166 or k141_255_7 or k141_53_112 or k141_87_17

279. L-valine transport via diffusion (extracellular to periplasm)
   L-Valine [extracellular space] <-> L-Valine [periplasm]
   Genes: k141_130_116 or k141_251_166 or k141_255_7 or k141_53_112 or k141_87_17

280. Xanthine transport via diffusion (extracellular to periplasm)
   Xanthine [extracellular space] <-> Xanthine [periplasm]
   Genes: k141_130_116 or k141_251_166 or k141_255_7 or k141_53_112 or k141_87_17

281. XMP transport via diffusion (extracellular to periplasm)
   Xanthosine 5'-phosphate [extracellular space] <-> Xanthosine 5'-phosphate [periplasm]
   Genes: k141_130_116 or k141_251_166 or k141_255_7 or k141_53_112 or k141_87_17

282. Xanthosine transport via diffusion (extracellular to periplasm)
   Xanthosine [extracellular space] <-> Xanthosine [periplasm]
   Genes: k141_130_116 or k141_251_166 or k141_255_7 or k141_53_112 or k141_87_17

283. L-xylulose transport via diffusion (extracellular to periplasm)
   L-Xylulose [extracellular space] <-> L-Xylulose [periplasm]
   Genes: k141_130_116 or k141_251_166 or k141_255_7 or k141_53_112 or k141_87_17

284. D-xylose transport via diffusion (extracellular to periplasm)
   D-Xylose [extracellular space] <-> D-Xylose [periplasm]
   Genes: k141_130_116 or k141_251_166 or k141_255_7 or k141_53_112 or k141_87_17

285. Zinc (Zn+2) transport via diffusion (extracellular to periplasm)
   Zinc [extracellular space] <-> Zinc [periplasm]
   Genes: k141_130_116 or k141_251_166 or k141_255_7 or k141_53_112 or k141_87_17